cis-genanyl-CoA degradation in Serinicoccus marinus
Subsystem of Serinicoccus-marinus (paromita98/RECONSTRUCTION-OF-GENOME-SCALE-METABOLIC-MODEL), a genome-scale metabolic model of Serinicoccus marinus. It holds 5 reactions and 4 genes.

1. 3-hydroxy-3-(4-methylpent-3-en-1-yl)glutaryl-CoA acetate-lyase (7-methyl-3-oxooct-6-enoyl-CoA-forming), EC 4.1.3.4
   3-Hydroxy-3-(4-methylpent-3-en-1-yl)glutaryl-CoA <=> Acetate + 7-Methyl-3-oxo-6-octenoyl-CoA  (cytosol)
   Genes: NZ_CP043808_1_2639654_2638770

2. Acetate:CoA ligase (AMP-forming), EC 6.2.1.1
   ATP + CoA + Acetate => PPi + H+ + AMP + Acetyl-CoA  (cytosol)
   Genes: NZ_CP043808_1_2086134_2084263 or NZ_CP043808_1_3177693_3175987

3. ATP:acetate adenylyltransferase, EC 6.2.1.1
   ATP + Acetate => PPi + Acetyl adenylate  (cytosol)
   Genes: NZ_CP043808_1_2086134_2084263 or NZ_CP043808_1_3177693_3175987

4. acetyl adenylate:CoA acetyltransferase, EC 6.2.1.1
   CoA + Acetyl adenylate => H+ + AMP + Acetyl-CoA  (cytosol)
   Genes: NZ_CP043808_1_2086134_2084263 or NZ_CP043808_1_3177693_3175987

5. geranoyl-CoA:carbon-dioxide ligase (ADP-forming), EC 6.4.1.5
   ATP + H2CO3 + Geranoyl-CoA <=> Phosphate + H+ + ADP + Isohexenyl-glutaconyl-CoA  (cytosol)
   Genes: NZ_CP043808_1_2273098_2271815

Genes: NZ_CP043808_1_2086134_2084263, NZ_CP043808_1_3177693_3175987, NZ_CP043808_1_2639654_2638770, NZ_CP043808_1_2273098_2271815